De Novo Triacylglycerol Biosynthesis TG(20:4(8Z,11Z,14Z,17Z)/22:4(7Z,10Z,13Z,16Z)/22:5(7Z,10Z,13Z,16Z,19Z)) (SMP0068165, PW069175)

Organism: Mus musculus
Category: Metabolic

Summary
A triglyceride (TG, triacylglycerol, TAG, or triacylglyceride) is an ester derived from glycerol and three fatty acids. Triglycerides are the main constituents of body fat in humans and other animals, as well as vegetable fat. They are also present in the blood to enable the bidirectional transference of adipose fat and blood glucose from the liver, and are a major component of human skin oils (Wikipedia). De novo biosynthesis of triglycerides is also known as the phosphatidic acid pathway, and it is mainly associated with the liver and adipose tissue. All membrane-localized enzymes are coloured dark green in the image. First, dihydroxyacetone phosphate (or glycerone phosphate) from glycolysis is used by the cytosolic enzyme glycerol-3-phosphate dehydrogenase [NAD(+)] to synthesize sn-glycerol 3-phosphate. Second, the mitochondrial outer membrane enzyme glycerol-3-phosphate acyltransferase esterifies an acyl-group to the sn-1 position of sn-glycerol 3-phosphate to form 1-acyl-sn-glycerol 3-phosphate (lysophosphatidic acid or LPA). The next three steps are localized to the endoplasmic reticulum membrane. The enzyme 1-acyl-sn-glycerol-3-phosphate acyltransferase converts LPA into phosphatidic acid (1,2-diacyl-sn-glycerol 3-phosphate) by esterifying an acyl-group to the sn-2 position of the glycerol backbone. Next, magnesium-dependent phosphatidate phosphatase catalyzes the conversion of phosphatidic acid into diacylglycerol. Last, the enzyme diacylglycerol O-acyltransferase synthesizes triacylglycerol from diacylglycerol and a fatty acyl-CoA.

Reactions
1. NADH + Dihydroxyacetone phosphate + Hydrogen Ion => NAD + Glycerol 3-phosphate; enzyme: Glycerol-3-phosphate dehydrogenase [NAD(+)], cytoplasmic (Gpd1)
2. Eicosatetraenoyl-CoA + Glycerol 3-phosphate => Coenzyme A + LPA(20:4(8Z,11Z,14Z,17Z)/0:0); enzyme: Glycerol-3-phosphate acyltransferase 1, mitochondrial (Gpam)
3. Transport: LPA(20:4(8Z,11Z,14Z,17Z)/0:0) [Mitochondrial Outer Membrane] => LPA(20:4(8Z,11Z,14Z,17Z)/0:0) [Endoplasmic Reticulum Membrane]
4. LPA(20:4(8Z,11Z,14Z,17Z)/0:0) + Adrenoyl-CoA => Coenzyme A + PA(20:4(8Z,11Z,14Z,17Z)/22:4(7Z,10Z,13Z,16Z)); enzyme: 1-acyl-sn-glycerol-3-phosphate acyltransferase beta (Agpat2)
5. Water + PA(20:4(8Z,11Z,14Z,17Z)/22:4(7Z,10Z,13Z,16Z)) => DG(20:4(8Z,11Z,14Z,17Z)/22:4(7Z,10Z,13Z,16Z)/0:0) + Phosphate; enzyme: Phosphatidate phosphatase LPIN1 (Lpin1)
6. Clupanodonoyl-CoA + DG(20:4(8Z,11Z,14Z,17Z)/22:4(7Z,10Z,13Z,16Z)/0:0) => Coenzyme A + TG(20:4(8Z,11Z,14Z,17Z)/22:4(7Z,10Z,13Z,16Z)/22:5(7Z,10Z,13Z,16Z,19Z)); enzyme: Diacylglycerol O-acyltransferase 1 (Dgat1)

Linked pathways
Glycolysis via Dihydroxyacetone phosphate

Proteins
Diacylglycerol O-acyltransferase 1 (Dgat1, Q9Z2A7); Glycerol-3-phosphate acyltransferase 1, mitochondrial (Gpam, Q61586); Phosphatidate phosphatase LPIN1 (Lpin1, Q91ZP3); 1-acyl-sn-glycerol-3-phosphate acyltransferase beta (Agpat2, Q8K3K7); Glycerol-3-phosphate dehydrogenase [NAD(+)], cytoplasmic (Gpd1, P13707)

Metabolites
Adrenoyl-CoA; Clupanodonoyl-CoA; Coenzyme A; DG(20:4(8Z,11Z,14Z,17Z)/22:4(7Z,10Z,13Z,16Z)/0:0); Dihydroxyacetone phosphate; Eicosatetraenoyl-CoA; Glycerol 3-phosphate; Hydrogen Ion; LPA(20:4(8Z,11Z,14Z,17Z)/0:0); NAD; NADH; PA(20:4(8Z,11Z,14Z,17Z)/22:4(7Z,10Z,13Z,16Z)); Phosphate; TG(20:4(8Z,11Z,14Z,17Z)/22:4(7Z,10Z,13Z,16Z)/22:5(7Z,10Z,13Z,16Z,19Z)); Water